Generated from BioCyc Pathway/Genome Database (SystemsBioinformatics/pub-data), a genome-scale metabolic model of an organism or community that the file does not name: subsystems with one or two reactions (part 2 of 3)
The model file names no subsystems; reactions are grouped by the subsystem or pathway that their identifiers have in BiGG, VMH, KEGG or MetaCyc, so a group may be only a fragment of its pathway.

- H+ + L-glutamine + 2-oxoglutarate + NADPH => 2 L-glutamate + NADP+ in the CCO-CYTOSOL. L-Glutamate:NADP+ oxidoreductase (transaminating) (EC 1.4.1.13), encoded by (BP3754) or (BP3753).
Subsystem: GLUTSYN-PWY, AMMASSIM-PWY, GLUTAMINEFUM-PWY

- 2-phenylethanol + NAD+ <=> H+ + phenylacetaldehyde + NADH in the CCO-CYTOSOL. Phenylethylalcohol:NAD+ oxidoreductase (EC 1.1.1.1), encoded by BP3751.
Subsystem: L-phenylalanine degradation III

- NADP+ + H2O => NAD+ + phosphate in the CCO-CYTOSOL. NADP phosphatase (EC 3.1.3.1, 3.1.3.2), encoded by BP1719.
Subsystem: NAD phosphorylation and dephosphorylation

- H+ + H2O + 2,5-diamino-6-(5-phospho-D-ribosylamino)pyrimidin-4(3H)-one <=> 5-amino-6-(5-phospho-D-ribosylamino)uracil + ammonium in the CCO-CYTOSOL. 2,5-Diamino-6-hydroxy-4-(5-phosphoribosylamino)-pyrimidine (EC 3.5.4.26), encoded by BP2948.
Subsystem: toxoflavin biosynthesis

- H2O + a phosphate monoester => an alcohol + phosphate in the CCO-CYTOSOL. ACID-PHOSPHATASE-RXN (EC 3.1.3.2), encoded by (BP1636) or (BP1719).
Subsystem: phosphate acquisition

- 2 an ubiquinol [CCO-CYTOSOL] + oxygen [CCO-IN] + 4 H+ [CCO-IN] => 2 a ubiquinone [CCO-CYTOSOL] + 4 H+ [CCO-OUT] + 2 H2O [CCO-IN]. cytochrome oxidase bd (EC 1.10.3.14), encoded by (BP0259) or (BP0260) or (BP2728) or (BP2729) or (BP2730) or (BP2932) or (BP2933).
Subsystem: PWY0-1353, PWY0-1334

- oxygen [CCO-IN] + 5 H+ [CCO-IN] + 2 an ubiquinol [CCO-CYTOSOL] => 2 H2O [CCO-IN] + 2 a ubiquinone [CCO-CYTOSOL] + 5 H+ [CCO-OUT]. cytochrome oxidase bd (EC 1.10.3.10), encoded by (BP2728) or (BP2729) or (BP2730) or (BP2931) or (BP2932) or (BP2933).
Subsystem: PWY0-1329, PWY0-1335, PWY0-1544

- 2-methylbutanol + NAD+ <=> H+ + 2-methylbutanal + NADH in the CCO-CYTOSOL. RXN-7694 (EC 1.1.1.1), encoded by BP3751.
Subsystem: L-isoleucine degradation II

- pyruvate + coenzyme A => formate + acetyl-CoA in the CCO-CYTOSOL. Acetyl-CoA:formate C-acetyltransferase (EC 2.3.1.54), no gene assigned.
Subsystem: pyruvate fermentation to acetate IV

- 2 an ubiquinol [CCO-CYTOSOL] + oxygen [CCO-IN] => 2 a ubiquinone [CCO-CYTOSOL] + 2 H2O [CCO-IN]. cyanide-insensitive oxidase (EC 1.10.3.11), encoded by (BP0259) or (BP0260) or (BP2932) or (BP2933).
Subsystem: aerobic respiration III (alternative oxidase pathway)

- propan-1-ol + NAD+ <=> 1-propanal + NADH + H+ in the CCO-CYTOSOL. Propane-1,3-diol:NAD+ 1-oxidoreductase (EC 1.1.1.1), encoded by BP3751.
Subsystem: (S)-propane-1,2-diol degradation

- NADP+ [CCO-IN] + NADH [CCO-IN] + H+ [CCO-OUT] => NADPH [CCO-IN] + NAD+ [CCO-IN] + H+ [CCO-IN]. TRANS-RXN0-277.cp (EC 1.6.1.5), no gene assigned.
- NAD+ + ATP => H+ + NADP+ + ADP in the CCO-CYTOSOL. ATP:NAD+ 2'-phosphotransferase (EC 2.7.1.23), encoded by BP2505.
Subsystem: NADPHOS-DEPHOS-PWY-1, NADPHOS-DEPHOS-PWY

- a uridine34 in tRNA + a [TusE sulfur carrier protein]-S-sulfanylcysteine + ATP + a reduced electron acceptor => a 2-thiouridine34 in tRNA + a [TusE sulfur carrier protein]-L-cysteine + AMP + diphosphate + an oxidized electron acceptor + H+ in the CCO-CYTOSOL. RXN0-2023 (EC 2.8.1.13), encoded by BP2893.
- S-adenosyl-L-methionine + a 5-aminomethyl-2-thiouridine34 in tRNA => S-adenosyl-L-homocysteine + a 5-methylaminomethyl-2-thiouridine34 in tRNA + H+ in the CCO-CYTOSOL. tRNA (5-methylaminomethyl-2-thiouridylate)-methyltransferase (EC 2.1.1.61), encoded by BP2893.
Subsystem: tRNA-uridine 2-thiolation (bacteria)

- methionol + NAD+ <=> 3-methylthiopropanal + NADH + H+ in the CCO-CYTOSOL. RXN-7706 (EC 1.1.1.1), encoded by BP3751.
Subsystem: L-methionine degradation III

- indole-3-glycol + NAD+ <=> indole-3-glycol aldehyde + NADH + H+ in the CCO-CYTOSOL. RXN-5424 (EC 1.1.1.1), encoded by BP3751.
Subsystem: L-tryptophan degradation V (side chain pathway)

- 3-methylbutanol + NAD+ <=> H+ + 3-methylbutanal + NADH in the CCO-CYTOSOL. 3-Methylbutanol:NAD(P) oxidoreductase (EC 1.1.1.1), encoded by BP3751.
Subsystem: L-leucine degradation III

- 2-oxoglutarate + L-tryptophan <=> L-glutamate + (indol-3-yl)pyruvate in the CCO-CYTOSOL. L-Tryptophan:2-oxoglutarate aminotransferase (EC 2.6.1.27), encoded by (BP1795) or (BP2858).
Subsystem: L-tryptophan degradation VIII (to tryptophol)

- 4-tyrosol + NAD+ <=> H+ + (4-hydroxyphenyl)acetaldehyde + NADH in the CCO-CYTOSOL. 4-Hydroxyphenylethanol:NAD+ oxidoreductase (EC 1.1.1.1), encoded by BP3751.
Subsystem: salidroside biosynthesis

- isobutanol + NAD+ <=> H+ + isobutanal + NADH in the CCO-CYTOSOL. RXN-7657 (EC 1.1.1.1), encoded by BP3751.
Subsystem: L-valine degradation II

- D-firefly luciferyl-CoA + H2O => D-firefly luciferin + coenzyme A + H+ in the CCO-CYTOSOL. RXN-18840 (EC 3.1.2.20), encoded by (BP1733) or (BP2807).
Subsystem: firefly bioluminescence

- a ubiquinone [CCO-CYTOSOL] + NADH [CCO-IN] + H+ [CCO-IN] => an ubiquinol [CCO-CYTOSOL] + NAD+ [CCO-IN]. NADH dehydrogenase (ubiquinone-8 ) (EC 1.6.5.9), encoded by BP2283.
Subsystem: superpathway NAD/NADP-NADH/NADPH interconversion (yeast)

- methylsalicylate + H2O => H+ + salicylate + methanol in the CCO-CYTOSOL. RXNQT-4366 (EC 3.1.1.1), encoded by (BP2966) or (BP3750).
Subsystem: methylsalicylate degradation

- dihomo gamma-linolenoyl-CoA + H2O => di-homo-gamma-linolenate + coenzyme A + H+ in the CCO-CYTOSOL. rxn11717 (EC 3.1.2.2), encoded by (BP1733) or (BP2807).
Subsystem: Biosynthesis of unsaturated fatty acids

- (3E,5Z)-tetradeca-3,5-dienoyl-CoA + H2O => H+ + (3E,5Z)-tetradecadienoate + coenzyme A in the CCO-CYTOSOL. RXN0-5390 (EC 3.1.2.-), encoded by (BP1733) or (BP2807).
Subsystem: oleate beta-oxidation (thioesterase-dependent, yeast)

- methyl (indol-3-yl)acetate + H2O => H+ + (indol-3-yl)acetate + methanol in the CCO-CYTOSOL. RXN-10711 (EC 3.1.1.1), encoded by (BP2966) or (BP3750).
Subsystem: methyl indole-3-acetate interconversion

- glutathione + RX => a glutathione-S-conjugate + Halide in the CCO-CYTOSOL. GSHTRAN-RXN (EC 2.5.1.18), encoded by (BP3659) or (BP0075) or (BP0519) or (BP1006) or (BP1238) or (BP1270) or (BP1300) or (BP1664).
Subsystem: glutathione-mediated detoxification I

- UDP-alpha-D-glucose + H2O + 2 NAD+ => UDP-alpha-D-glucuronate + 2 NADH + 3 H+ in the CCO-CYTOSOL. UDPglucose:NAD+ oxidoreductase (EC 1.1.1.22), encoded by BP3728.
Subsystem: UDP-alpha-D-glucuronate biosynthesis (from UDP-glucose)

- indolylmethylisothiocyanate + glutathione => indol-3-ylmethylisothiocyanate-glutathione in the CCO-CYTOSOL. RXNQT-4363 (EC 2.5.1.18), encoded by (BP3659) or (BP0075) or (BP0519) or (BP1006) or (BP1238) or (BP1270) or (BP1300) or (BP1664).
Subsystem: indole glucosinolate activation (intact plant cell)

- decanoyl-CoA + acetyl-CoA <=> 3-oxododecanoyl-CoA + coenzyme A in the CCO-CYTOSOL. Decanoyl-CoA:acetyl-CoA C-acyltransferase (EC 2.3.1.16), encoded by BP2759.
- hexanoyl-CoA + acetyl-CoA <=> 3-oxooctanoyl-CoA + coenzyme A in the CCO-CYTOSOL. Hexanoyl-CoA:acetyl-CoA C-acyltransferase (EC 2.3.1.16), encoded by BP2759.
Subsystem: Fatty acid elongation

- (5E)-3-oxo-dodec-5-enoyl-CoA + coenzyme A <=> (3E)-dec-3-enoyl-CoA + acetyl-CoA in the CCO-CYTOSOL. RXN-14803 (EC 2.3.1.16), encoded by BP2759.
- 5-cis, 7-trans-3-oxo-tetradecadienoyl-CoA + coenzyme A <=> (3Z,5E)-dodeca-3,5-dienoyl-CoA + acetyl-CoA in the CCO-CYTOSOL. RXN-14799 (EC 2.3.1.16), encoded by BP2759.
Subsystem: 9-cis, 11-trans-octadecadienoyl-CoA degradation (isomerase-dependent, yeast)

- 3-benzyl-3,6-dihydroxy-6-(hydroxymethyl)-diketopiperazine + 2 glutathione <=> 3-benzyl-3,6 -bis(glutathione)- 6-(hydroxymethyl)-diketopiperazine + 2 H2O in the CCO-CYTOSOL. 3-benzyl-3,6-dihydroxy-6-(hydroxymethyl)-diketopiperazine glutathione S-transferase (EC 2.5.1.18), encoded by (BP3659) or (BP0075) or (BP0519) or (BP1006) or (BP1238) or (BP1270) or (BP1300) or (BP1664).
Subsystem: gliotoxin biosynthesis

- 2,3,5,6-tetrachlorohydroquinone + glutathione + H+ => 2,3,5-trichloro-6-(glutathion-S-yl)-hydroquinone + chloride in the CCO-CYTOSOL. RXN-18405 (EC 2.5.1.18), encoded by (BP3659) or (BP0075) or (BP0519) or (BP1006) or (BP1238) or (BP1270) or (BP1300) or (BP1664).
- 2,3,6-trichlorohydroquinone + glutathione => 2,6-dichloro-3-(glutathion-S-yl)-hydroquinone + chloride in the CCO-CYTOSOL. RXN-18407 (EC 2.5.1.18), encoded by (BP3659) or (BP0075) or (BP0519) or (BP1006) or (BP1238) or (BP1270) or (BP1300) or (BP1664).
Subsystem: pentachlorophenol degradation

- glyoxylate + L-alanine <=> glycine + pyruvate in the CCO-CYTOSOL. L-Alanine:glyoxylate aminotransferase (EC 2.6.1.44), encoded by BP3685.
Subsystem: glycine biosynthesis III

- 6-cis, 3-oxo-tridecenoyl-CoA + coenzyme A <=> 4-cis-undecenoyl-CoA + acetyl-CoA in the CCO-CYTOSOL. RXN-14774 (EC 2.3.1.16), encoded by BP2759.
Subsystem: 10-cis-heptadecenoyl-CoA degradation (yeast)

- glutathione + 4-hydroxy-2-nonenal => (glutathion-S-yl)-4-hydroxy-2-nonenal in the CCO-CYTOSOL. RXN-13673 (EC 2.5.1.18), encoded by (BP3659) or (BP0075) or (BP0519) or (BP1006) or (BP1238) or (BP1270) or (BP1300) or (BP1664).
Subsystem: 4-hydroxy-2-nonenal detoxification

- phosphoenolpyruvate + D-erythrose 4-phosphate + H2O => 3-deoxy-D-arabino-heptulosonate 7-phosphate + phosphate in the CCO-CYTOSOL. Phosphoenolpyruvate:D-erythrose-4-phosphate (EC 2.5.1.54), encoded by BP2908.
- 3-deoxy-D-arabino-heptulosonate 7-phosphate => 3-dehydroquinate + phosphate in the CCO-CYTOSOL. 3-DEHYDROQUINATE-SYNTHASE-RXN (EC 4.2.3.4), encoded by BP3657.
Subsystem: PWY-6164, ARO-PWY

- 4-trans-3-oxo-undecenoyl-CoA + coenzyme A <=> 2-trans-nonenoyl-CoA + acetyl-CoA in the CCO-CYTOSOL. RXN-14793 (EC 2.3.1.16), encoded by BP2759.
Subsystem: 10-trans-heptadecenoyl-CoA degradation (MFE-dependent, yeast)

- 4-hydroxybenzoyl-CoA + acetyl-CoA <=> 4-hydroxybenzoyl-acetyl-CoA + coenzyme A in the CCO-CYTOSOL. RXN-11246 (EC 2.3.1.16), encoded by BP2759.
Subsystem: 4-ethylphenol degradation (anaerobic)

- 2 a reduced ferredoxin [iron-sulfur] cluster + NADP+ + H+ <=> 2 an oxidized ferredoxin [iron-sulfur] cluster + NADPH in the CCO-CYTOSOL. NADP+:ferredoxin oxidoreductase (EC 1.18.1.2), encoded by BP1606.
Subsystem: oxygenic photosynthesis

- 6-trans-3-oxo-tridecenoyl-CoA + coenzyme A <=> 4-trans-undecenoyl-CoA + acetyl-CoA in the CCO-CYTOSOL. RXN-14788 (EC 2.3.1.16), encoded by BP2759.
Subsystem: 10-trans-heptadecenoyl-CoA degradation (reductase-dependent, yeast)

- ammonium + L-glutamate + ATP => H+ + L-glutamine + ADP + phosphate in the CCO-CYTOSOL. L-Glutamate:ammonia ligase (ADP-forming) (EC 6.3.1.2), encoded by BP1596.
Subsystem: GLNSYN-PWY, AMMASSIM-PWY

- S-adenosyl-L-methionine + 5-amino-1-(5-phospho-beta-D-ribosyl)imidazole => 4-amino-2-methyl-5-(phosphooxymethyl)pyrimidine + 5'-deoxyadenosine + L-methionine + formate + carbon monoxide + 3 H+ in the CCO-CYTOSOL. 5-amino-1-(5-phospho-D-ribosyl)imidazole formate-lyase (decarboxylating, 4-amino-2-methyl-5-phosphomethylpyrimidine-forming) (EC 4.1.99.17), encoded by BP0206.
- 4-amino-2-methyl-5-(phosphooxymethyl)pyrimidine + ATP => 4-amino-2-methyl-5-(diphosphomethyl)pyrimidine + ADP in the CCO-CYTOSOL. ATP:4-amino-2-methyl-5-phosphomethylpyrimidine phosphotransferase (EC 2.7.4.7), encoded by (BP0317) or (BP3598).
Subsystem: 4-amino-2-methyl-5-diphosphomethylpyrimidine biosynthesis

- AMP + H2O => D-ribofuranose 5-phosphate + adenine in the CCO-CYTOSOL. AMP phosphoribohydrolase (EC 3.2.2.4), encoded by BP1583.
Subsystem: adenosine nucleotides degradation III

- ATP + acetyl-CoA + hydrogencarbonate => ADP + phosphate + malonyl-CoA + H+ in the CCO-CYTOSOL. Acetyl-CoA:carbon-dioxide ligase (ADP-forming) (EC 6.4.1.2), encoded by (BP0883) or (BP0889) or (BP1910) or (BP2996) or (BP2997) or (BP3591).
Subsystem: jadomycin biosynthesis

- 5-amino-1-(5-phospho-D-ribosyl)imidazole-4-carboxylate + 2 H+ <=> 5-amino-1-(5-phospho-beta-D-ribosyl)imidazole + CO2 in the CCO-CYTOSOL. 1-(5-Phospho-D-ribosyl)-5-amino-4-imidazolecarboxylate carboxy-lyase (EC 4.1.1.21), encoded by (BP1526) or (BP1527).
Subsystem: inosine-5'-phosphate biosynthesis II

- L-glutamate-5-semialdehyde + H2O + NAD+ => L-glutamate + NADH + 2 H+ in the CCO-CYTOSOL. L-Glutamate 5-semialdehyde:NAD+ oxidoreductase (EC 1.2.1.88), encoded by (BP0429) or (BP2749).
Subsystem: ARGASEDEG-PWY, PROUT-PWY

- H+ + H2O + (S)-1-pyrroline-5-carboxylate <=> L-glutamate-5-semialdehyde in the CCO-CYTOSOL. L-glutamate 5-semialdehyde dehydratase (spontaneous), no gene assigned.
Subsystem: ARG-PRO-PWY, PROSYN-PWY, PWY-3341, PROUT-PWY, CITRULBIO-PWY

- N-acetyl-L-citrulline + H2O <=> L-citrulline + acetate in the CCO-CYTOSOL. N-acetyl-L-citrulline amidohydrolase (EC 3.5.1.16), encoded by (BP0655) or (BP3588).
Subsystem: L-arginine biosynthesis III (via N-acetyl-L-citrulline)

- N-acetyl-L-ornithine + H2O => L-ornithine + acetate in the CCO-CYTOSOL. N2-Acetyl-L-ornithine amidohydrolase (EC 3.5.1.16), encoded by (BP0655) or (BP3588).
Subsystem: GLUTORN-PWY, ARGSYN-PWY

- beta-D-fructofuranose 1-phosphate <=> glycerone phosphate + D-glyceraldehyde in the CCO-CYTOSOL. D-Fructose 1-phosphate D-glyceraldehyde-3-phosphate-lyase (EC 4.1.2.13), encoded by BP1519.
Subsystem: sucrose degradation V (sucrose alpha-glucosidase)

- H2O + formamide <=> ammonium + formate in the CCO-CYTOSOL. Formamide amidohydrolase (EC 3.5.1.49), encoded by BP1516.
Subsystem: cyanide detoxification II

- L-ornithine => L-proline + ammonium in the CCO-CYTOSOL. L-Ornithine ammonia-lyase(cyclizing) (EC 4.3.1.12), encoded by (BP0354) or (BP1505).
Subsystem: ORN-AMINOPENTANOATE-CAT-PWY, ARG-GLU-PWY

- choline [CCO-PERI-BAC] => choline [CCO-CYTOSOL]. choline transport via diffusion (extracellular to periplasm), encoded by (BP0831) or (BP0804).
Subsystem: type IV lipoteichoic acid biosynthesis (S. pneumoniae)

- L-glutamate + L-cysteine + ATP => H+ + gamma-L-glutamyl-L-cysteine + phosphate + ADP in the CCO-CYTOSOL. L-Glutamate:L-cysteine gamma-ligase (ADP-forming) (EC 6.3.2.2), encoded by BP0598.
- glycine + gamma-L-glutamyl-L-cysteine + ATP => H+ + glutathione + phosphate + ADP in the CCO-CYTOSOL. gamma-L-Glutamyl-L-cysteine:glycine ligase (ADP-forming) (EC 6.3.2.3), encoded by BP1499.
Subsystem: glutathione biosynthesis

- L-leucine + 2-oxoglutarate <=> L-glutamate + 4-methyl-2-oxopentanoate in the CCO-CYTOSOL. L-Leucine:2-oxoglutarate aminotransferase (EC 2.6.1.6, 2.6.1.42), encoded by (BP3398) or (BP3571).
Subsystem: LEU-DEG2-PWY, LEUSYN-PWY, BRANCHED-CHAIN-AA-SYN-PWY

- (8S)-3',8-cyclo-7,8-dihydroguanosine 5'-triphosphate <=> cyclic pyranopterin phosphate + diphosphate in the CCO-CYTOSOL. RXN-17809 (EC 4.6.1.17), encoded by BP2706.
Subsystem: molybdenum cofactor biosynthesis

- 3-ethylmalate + NAD+ => 2-oxovalerate + CO2 + NADH in the CCO-CYTOSOL. RXN-14986 (EC 1.1.1.85), encoded by BP1483.
Subsystem: butanol and isobutanol biosynthesis (engineered)

- a tetrahydrofolate + ATP + formate <=> a 10-formyltetrahydrofolate + ADP + phosphate in the CCO-CYTOSOL. Formate:tetrahydrofolate ligase (ADP-forming) (EC 6.3.4.3), no gene assigned.
Subsystem: folate polyglutamylation

- (R)-NADPHX => (S)-NADPHX in the CCO-CYTOSOL. (6R)-6beta-hydroxy-1,4,5,6-tetrahydronicotinamide-adenine-dinucleotide-phosphate 6-epimerase (EC 5.1.99.6), encoded by BP2686.
Subsystem: NADPH repair (prokaryotes)

- L-ornithine + carbamoyl phosphate <=> H+ + L-citrulline + phosphate in the CCO-CYTOSOL. Carbamoyl-phosphate:L-ornithine carbamoyltransferase (EC 2.1.3.3), encoded by BP3538.
- H2O + N-acetylputrescine <=> putrescine + acetate in the CCO-CYTOSOL. N-Acetylputrescine acetylhydrolase (EC 3.5.1.62), encoded by BP2300.
Subsystem: Arginine and proline metabolism

- L-ornithine + carbamoyl phosphate => H+ + L-citrulline + phosphate in the CCO-CYTOSOL. Carbamoyl-phosphate:L-ornithine carbamoyltransferase (EC 2.1.3.3), encoded by BP3538.
Subsystem: CITRULBIO-PWY, PWY-4984, ARGSYN-PWY, ARGSYNBSUB-PWY

- phenylacetyl-CoA + oxygen + NADPH + H+ => 2-(1,2-epoxy-1,2-dihydrophenyl)acetyl-CoA + NADP+ + H2O in the CCO-CYTOSOL. phenylacetyl-CoA 1,2-epoxidase (EC 1.14.13.149), encoded by BP2684.
- 2-(1,2-epoxy-1,2-dihydrophenyl)acetyl-CoA <=> 2-oxepin-2(3H)-ylideneacetyl-CoA in the CCO-CYTOSOL. 1,2-epoxyphenylacetyl-CoA isomerase (misleading) (EC 5.3.3.18), encoded by BP2677.
Subsystem: superpathway of phenylethylamine degradation

- O-ureido-L-homoserine + L-aspartate + ATP => H+ + canavaninosuccinate + AMP + diphosphate in the CCO-CYTOSOL. RXN-10 (EC 6.3.4.5), encoded by BP3537.
- canavaninosuccinate <=> L-canavanine + fumarate in the CCO-CYTOSOL. RXN-22 (EC 4.3.2.1), encoded by BP2702.
Subsystem: canavanine biosynthesis

- ATP + a 1,2-diacyl-sn-glycerol => H+ + a 1,2-diacyl-sn-glycerol 3-phosphate + ADP in the CCO-CYTOSOL. 1,2-diacylglycerol kinase (ambiguous) (EC 2.7.1.107), encoded by BP3492.
Subsystem: phosphatidate metabolism, as a signaling molecule

- thiamine phosphate + ATP => thiamine diphosphate + ADP in the CCO-CYTOSOL. ATP:thiamin-phosphate phosphotransferase (EC 2.7.4.16), encoded by BP3487.
Subsystem: PWY-6893, PWY-6894

- 3 H2O + GTP => 2 H+ + diphosphate + 2,5-diamino-6-(5-phospho-D-ribosylamino)pyrimidin-4(3H)-one + formate in the CCO-CYTOSOL. GTP 7,8-8,9-dihydrolase (pyrophosphate-forming) (EC 3.5.4.25), encoded by BP3484.
Subsystem: flavin biosynthesis III (fungi)

- (S)-malate + NADP+ <=> NADPH + CO2 + pyruvate in the CCO-CYTOSOL. (S)-Malate:NADP+ oxidoreductase(oxaloacetate-decarboxylating) (EC 1.1.1.40), encoded by (BP1120) or (BP3456).
- H2O + pyruvate + ATP <=> 2 H+ + phosphate + phosphoenolpyruvate + AMP in the CCO-CYTOSOL. ATP:pyruvate,water phosphotransferase (EC 2.7.9.2), encoded by BP1436.
Subsystem: gluconeogenesis I

- oxaloacetate + H+ => pyruvate + CO2 in the CCO-CYTOSOL. Oxaloacetate carboxy-lyase (EC 1.1.1.40, 4.1.1.3, 1.1.1.38), encoded by (BP1120) or (BP3456).
Subsystem: methylgallate degradation

- formate + NAD+ => CO2 + NADH in the CCO-CYTOSOL. 1.2.1.2-RXN (EC 1.17.1.9), encoded by (BP1472) or (BP1475).
Subsystem: formate oxidation to CO2

- a soluble [acyl-carrier protein] + malonyl-CoA => coenzyme A + a malonyl-[acp] in the CCO-CYTOSOL. malonyl-ACP:[acyl-carrier-protein] transferase (EC 2.3.1.39, 2.3.1.85, 2.3.1.86), encoded by (BP0624) or (BP2442) or (BP3246).
- acetyl-CoA + a malonyl-[acp] + H+ => an acetoacetyl-[acp] + coenzyme A + CO2 in the CCO-CYTOSOL. 2.3.1.180-RXN, encoded by BP2443.
Subsystem: fatty acid biosynthesis initiation I

- 2 ATP + L-glutamine + hydrogencarbonate + H2O => L-glutamate + carbamoyl phosphate + 2 ADP + phosphate + 2 H+ in the CCO-CYTOSOL. Carbon-dioxide:L-glutamine amido-ligase (ADP-forming, (EC 6.3.5.5), encoded by (BP1453) or (BP1452).
Subsystem: ARGSYN-PWY, ARGSYNBSUB-PWY

- sulfite + 6 a reduced ferredoxin [iron-sulfur] cluster + 8 H+ => hydrogen sulfide + 6 an oxidized ferredoxin [iron-sulfur] cluster + 3 H2O in the CCO-CYTOSOL. SULFITE-REDUCTASE-FERREDOXIN-RXN (EC 1.8.7.1), encoded by BP3432.
Subsystem: assimilatory sulfate reduction II

- L-threonine => 2-oxobutanoate + ammonium in the CCO-CYTOSOL. L-threonine ammonia-lyase (EC 4.3.1.19), encoded by (BP1258) or (BP0139) or (BP0798) or (BP3420).
Subsystem: L-threonine degradation V

- alpha-Kdo8N-(2->6)-lipid IVA + ATP <=> 4-O-phospho-alpha-Kdo8N-(2->6)-lipid IVA + ADP + H+ in the CCO-CYTOSOL. RXN-16750 (EC 2.7.1.166), encoded by BP2349.
Subsystem: Kdo8N transfer to lipid IVA

- D-glycerate + ATP => H+ + 3-phospho-D-glycerate + ADP in the CCO-CYTOSOL. ATP:(R)-glycerate 3-phosphotransferase (EC 2.7.1.31), encoded by BP3332.
- H2O + 2-phosphoglycolate => glycolate + phosphate in the CCO-CYTOSOL. 2-Phosphoglycolate phosphohydrolase (EC 3.1.3.18), encoded by (BP0941) or (BP3265).
Subsystem: photorespiration

- (6R)-4a-hydroxy-tetrahydrobiopterin <=> L-erythro-7,8-dihydrobiopterin + H2O in the CCO-CYTOSOL. (6R)-6-(L-erythro-1,2-dihydroxypropyl)-5,6,7,8-tetrahydro-4a-hydroxypterin hydro-lyase [(6R)-6-(L-erythro-1,2-dihydroxypropyl)-7,8-dihydro-6H-pterin-forming] (EC 4.2.1.96), encoded by BP3325.
Subsystem: L-phenylalanine degradation I (aerobic)

- a 10-formyltetrahydrofolate-4a-carbinolamine <=> an N10-formyldihydrofolate + H2O in the CCO-CYTOSOL. RXN-13908 (EC 4.2.1.96), encoded by BP3325.
Subsystem: L-phenylalanine degradation V

- S-adenosyl-L-homocysteine + H2O => S-ribosyl-L-homocysteine + adenine in the CCO-CYTOSOL. S-Adenosyl-L-homocysteine homocysteinylribohydrolase (EC 3.2.2.9), no gene assigned.
- S-ribosyl-L-homocysteine => L-homocysteine + autoinducer 2 in the CCO-CYTOSOL. S-(5-deoxy-D-ribos-5-yl)-L-homocysteine homocysteine-lyase (EC 4.4.1.21), no gene assigned.
Subsystem: S-adenosyl-L-methionine salvage I

- S-adenosyl-L-methionine + a demethylated methyl donor => S-adenosyl-L-homocysteine + a methylated methyl donor + H+ in the CCO-CYTOSOL. RXN-7605 (EC 2.1.1.-), no gene assigned.
- 5-methyltetrahydropteroyl tri-L-glutamate + L-homocysteine => tetrahydropteroyl tri-L-glutamate + L-methionine in the CCO-CYTOSOL. 5-methyltetrahydropteroyltri-L-glutamate:L-homocysteine S-methyltransferase (EC 2.1.1.14), encoded by (BP2543) or (BP3594).
Subsystem: PWY-5041, PWY-6151

- 2 H+ + allantoate + H2O <=> (S)-ureidoglycine + ammonium + CO2 in the CCO-CYTOSOL. allantoate amidinohydrolase (decarboxylating) (EC 3.5.3.9), encoded by BP2301.
Subsystem: allantoin degradation to glyoxylate II

- H2O + phosphonoacetaldehyde <=> H+ + phosphate + acetaldehyde in the CCO-CYTOSOL. 2-Phosphonoacetaldehyde phosphonohydrolase (EC 3.11.1.1), encoded by BP2275.
Subsystem: 2-aminoethylphosphonate degradation I

- a maltodextrin => a maltooligosyl-trehalose in the CCO-CYTOSOL. 5.4.99.15-RXN, no gene assigned.
Subsystem: trehalose biosynthesis V

- L-2,4-diaminobutanoate + acetyl-CoA <=> H+ + (2S)-4-acetamido-2-aminobutanoate + coenzyme A in the CCO-CYTOSOL. L-2,4-diaminobutyrate acetyltransferase (EC 2.3.1.178), encoded by BP2215.
Subsystem: ectoine biosynthesis

- beta-alanine + pyruvate => 3-oxopropanoate + L-alanine in the CCO-CYTOSOL. 2.6.1.18-RXN, encoded by BP3157.
- 3-oxopropanoate + coenzyme A + NAD+ => acetyl-CoA + CO2 + NADH in the CCO-CYTOSOL. 3-Oxopropanoate:NAD+ oxidoreductase (decarboxylating, (EC 1.2.1.18), no gene assigned.
Subsystem: beta-alanine degradation II

- a 1,4-alpha-D-glucan => a (1,6)-alpha-D-glucosyl-(1,4)-alpha-glucan in the CCO-CYTOSOL. RXN-14371 (EC 2.4.1.18), encoded by BP1328.
Subsystem: starch biosynthesis

- an (11Z)-3-oxooctadec-11-enoyl-[acp] + NADPH + H+ => a (3R,11Z)-3-hydroxyoctadec-11-enoyl-[acp] + NADP+ in the CCO-CYTOSOL. 3-oxo-cis-vaccenoyl-[acyl-carrier protein] reductase (EC 1.1.1.100), encoded by (BP3246) or (BP2554) or (BP2441) or (BP1785) or (BP1672) or (BP1150) or (BP1128) or (BP0624) or (BP0466) or (BP2094) or (BP0859).
- a (3R,11Z)-3-hydroxyoctadec-11-enoyl-[acp] <=> a (2E,11Z)-octadeca-2,11-dienoyl-[acp] + H2O in the CCO-CYTOSOL. 3-hydroxy-cis-vaccenoyl-[acyl-carrier protein] dehydratase (EC 4.2.1.59), encoded by (BP3246) or (BP0624).
Subsystem: cis-vaccenate biosynthesis

- arsenate + a reduced glutaredoxin + H+ <=> arsenite + an oxidized glutaredoxin + H2O in the CCO-CYTOSOL. arsenate reductase (glutaredoxin) (EC 1.20.4.1), encoded by BP1306.
Subsystem: arsenate detoxification I (glutaredoxin)

- 2 glutathione + hydrogen peroxide => glutathione disulfide + 2 H2O in the CCO-CYTOSOL. Glutathione:hydrogen-peroxide oxidoreductase (EC 1.11.1.9), encoded by BP1301.
Subsystem: PWY-4081, DETOX1-PWY-1

- benzaldehyde + H2O + NAD+ <=> benzoate + NADH + 2 H+ in the CCO-CYTOSOL. Benzaldehyde:NAD+ oxidoreductase (EC 1.2.1.28), encoded by (BP2157) or (BP0360).
- (S)-mandelate <=> (R)-mandelate in the CCO-CYTOSOL. mandelate racemase (EC 5.1.2.2), encoded by BP1359.
Subsystem: mandelate degradation I

- coenzyme A + pimelate + ATP => pimeloyl-CoA + diphosphate + AMP in the CCO-CYTOSOL. 6-CARBOXYHEXANOATE--COA-LIGASE-RXN (EC 6.2.1.14), encoded by BP1933.
- H+ + pimeloyl-CoA + L-alanine => CO2 + coenzyme A + 8-amino-7-oxononanoate in the CCO-CYTOSOL. 7KAPSYN-RXN (EC 2.3.1.47), encoded by BP2164.
Subsystem: 8-amino-7-oxononanoate biosynthesis III

- a (6Z)-3-oxooctadec-6-enoyl-[acp] + NADPH + H+ => a (3R,6Z)-3-hydroxyoctadec-6-enoyl-[acp] + NADP+ in the CCO-CYTOSOL. 3-oxo-petroslinoyl-[acyl-carrier protein] reductase (EC 1.1.1.100), encoded by (BP3246) or (BP2554) or (BP2441) or (BP1785) or (BP1672) or (BP1150) or (BP1128) or (BP0624) or (BP0466) or (BP2094) or (BP0859).
- a (3R,6Z)-3-hydroxyoctadec-6-enoyl-[acp] <=> a (2E,6Z)-octadecadienoyl-[acp] + H2O in the CCO-CYTOSOL. 3-hydroxypetroselinoyl-[acyl-carrier protein] dehydratase (EC 4.2.1.-), encoded by (BP3246) or (BP0624).
Subsystem: petroselinate biosynthesis

- a CDP-diacylglycerol + L-serine => CMP + a 3-O-sn-phosphatidyl-L-serine + H+ in the CCO-CYTOSOL. CDP-diacylglycerol-L-serine O-phosphatidyltransferase (EC 2.7.8.8), encoded by BP0792.
- a 3-O-sn-phosphatidyl-L-serine + H+ => an L-1-phosphatidylethanolamine + CO2 in the CCO-CYTOSOL. PS decarboxylase (EC 4.1.1.65), encoded by BP1294.
Subsystem: phosphatidylethanolamine biosynthesis I

- (S)-lactate + 2 an oxidized c-type cytochrome <=> pyruvate + 2 a reduced c-type cytochrome + 2 H+ in the CCO-CYTOSOL. (S)-lactate:ferricytochrome-c 2-oxidoreductase (EC 1.1.2.3), encoded by (BP0484) or (BP1293).
Subsystem: methylglyoxal degradation V

- (S)-1-pyrroline-5-carboxylate + NADH + 2 H+ => L-proline + NAD+ in the CCO-CYTOSOL. PYRROLINECARBREDUCT-RXN-PRO/NAD//L-DELTA1-PYRROLINE_5-CARBOXYLATE/NADH/PROTON.54. (EC 1.5.1.2), encoded by BP1280.
- (S)-1-pyrroline-5-carboxylate + NADPH + 2 H+ => L-proline + NADP+ in the CCO-CYTOSOL. PYRROLINECARBREDUCT-RXN-PRO/NADP//L-DELTA1-PYRROLINE_5-CARBOXYLATE/NADPH/PROTON.56. (EC 1.5.1.2), encoded by BP1280.
Subsystem: ARG-PRO-PWY, PROSYN-PWY, PWY-3341

- (S)-3-hydroxy-isobutanoyl-CoA <=> methylacrylyl-CoA + H2O in the CCO-CYTOSOL. Enoyl hydrase (EC 4.2.1.17), encoded by (BP0029) or (BP0145) or (BP0309) or (BP0417) or (BP0635) or (BP0669) or (BP1702) or (BP1782) or (BP1808) or (BP2550) or (BP2677) or (BP3198) or (BP3277) or (BP3304).
Subsystem: L-valine degradation I

- uroporphyrinogen-III + 4 H+ <=> coproporphyrinogen III + 4 CO2 in the CCO-CYTOSOL. Uroporphyrinogen-III carboxy-lyase (EC 4.1.1.37), encoded by BP3291.
- ferroheme b + 2 H+ <=> protoporphyrin IX + Fe2+ in the CCO-CYTOSOL. Protoporphyrin ferro-lyase (EC 4.99.1.1), encoded by BP2503.
Subsystem: heme b biosynthesis II (anaerobic)

- ADP [CCO-IN] + phosphate [CCO-IN] + 4 H+ [CCO-OUT] <=> ATP [CCO-IN] + H2O [CCO-IN] + 3 H+ [CCO-IN]. ATP synthase (four protons for one ATP) (EC 3.6.3.14), no gene assigned.
Subsystem: ATP biosynthesis

- H+ + malonyl-CoA => CO2 + acetyl-CoA in the CCO-CYTOSOL. Malonyl-CoA carboxy-lyase (EC 4.1.1.9), encoded by BP2062.
Subsystem: beta-Alanine metabolism

- 5-chloro-trans-dienelactone + H2O => 5-chloromaleylacetate + H+ in the CCO-CYTOSOL. RXN-9887 (EC 3.1.1.45), encoded by BP1256.
Subsystem: 4,5-dichlorocatechol degradation

- cis-dienelactone + H2O => 2-maleylacetate + H+ in the CCO-CYTOSOL. 4-Carboxymethylenebut-2-en-4-olide lactonohydrolase (EC 3.1.1.45), encoded by BP1256.
Subsystem: 4-chlorocatechol degradation

- maleate <=> fumarate in the CCO-CYTOSOL. Maleate cis-trans-isomerase (EC 5.2.1.1), encoded by (BP0579) or (BP1955).
Subsystem: nicotinate degradation II

- 2-chloro-trans-dienelactone + H2O => 2-chloromaleylacetate + H+ in the CCO-CYTOSOL. DIENELACHYDRO-RXN (EC 3.1.1.45), encoded by BP1256.
Subsystem: 1,4-dichlorobenzene degradation

- 2-chloro-cis-dienelactone + H2O => H+ + 2-chloromaleylacetate in the CCO-CYTOSOL. rxn03801 (EC 3.1.1.45), encoded by BP1256.
Subsystem: 3,5-dichlorocatechol degradation

- trans-dienelactone + H2O => H+ + 2-maleylacetate in the CCO-CYTOSOL. 4-carboxymethylenebut-2-en-4-olide lactonohydrolase (EC 3.1.1.45), encoded by BP1256.
Subsystem: 3-chlorocatechol degradation I (ortho)

- 2,5-dichloro-trans-dienelactone + H2O => 2,5-dichloromaleylacetate + H+ in the CCO-CYTOSOL. 4-carboxymethylenebut-2-en-4-olide lactonohydrolase (EC 3.1.1.45), encoded by BP1256.
Subsystem: 3,4,6-trichlorocatechol degradation

- succinate semialdehyde + H2O + NAD+ => succinate + NADH + 2 H+ in the CCO-CYTOSOL. Succinate-semialdehyde:NAD+ oxidoreductase (EC 1.2.1.24), encoded by (BP1976) or (BP0919) or (BP0757).
Subsystem: PWY-6535, 4AMINOBUTMETAB-PWY

- acetyl-CoA + a [carboxyl-carrier protein dimer]-N6-carboxybiotinyl-L-lysine => malonyl-CoA + a [biotin carboxyl-carrier-protein dimer]-N6-biotinyl-L-lysine in the CCO-CYTOSOL. RXN0-5055 (EC 2.1.3.15), encoded by (BP3591) or (BP0449) or (BP1910).
Subsystem: PWY0-1264, PWY-4381

- D-ribofuranose 5-phosphate + uracil <=> H2O + pseudouridine 5'-phosphate in the CCO-CYTOSOL. Uracil hydro-lyase (adding D-ribose 5-phosphate) (EC 4.2.1.70), encoded by (BP0477) or (BP1147) or (BP1249).
Subsystem: pseudouridine degradation

- L-glutamate + H2O + NAD+ => 2-oxoglutarate + ammonium + NADH + H+ in the CCO-CYTOSOL. L-Glutamate:NAD+ oxidoreductase (deaminating) (EC 1.4.1.2), encoded by (BP1857) or (BP0368).
Subsystem: L-glutamate degradation I

- an [L-cysteine desulfurase]-S-sulfanyl-L-cysteine + a [ThiI sulfur-carrier protein]-L-cysteine => an [L-cysteine desulfurase]-L-cysteine + a [ThiI sulfur-carrier protein]-S-sulfanyl-L-cysteine in the CCO-CYTOSOL. RXN-14382, encoded by BP1799.
Subsystem: thiazole biosynthesis I (facultative anaerobic bacteria)

- L-cysteine + an [L-cysteine desulfurase]-L-cysteine => L-alanine + an [L-cysteine desulfurase]-S-sulfanyl-L-cysteine in the CCO-CYTOSOL. IscS, encoded by BP1799.
- L-cysteine + an unsulfurated => L-alanine + a sulfurated in the CCO-CYTOSOL. IscS (EC 2.8.1.7), encoded by BP1799.
Subsystem: L-alanine biosynthesis III

- L-cysteine + a [ThiI sulfur-carrier protein]-L-cysteine => L-alanine + a [ThiI sulfur-carrier protein]-S-sulfanyl-L-cysteine in the CCO-CYTOSOL. RXN-9787 (EC 2.8.1.7), encoded by BP1799.
Subsystem: thiazole component of thiamine diphosphate biosynthesis I

- L-cysteate + 2-oxoglutarate <=> 3-sulfopyruvate + L-glutamate in the CCO-CYTOSOL. L-Cysteate:2-oxoglutarate aminotransferase (EC 2.6.1.1), encoded by BP1185.
Subsystem: sulfolactate degradation III

- L-aspartate + 2-oxoglutarate <=> L-glutamate + oxaloacetate in the CCO-CYTOSOL. L-Aspartate:2-oxoglutarate aminotransferase (EC 2.6.1.1), encoded by BP1185.
Subsystem: C4 photosynthetic carbon assimilation cycle, NAD-ME type

- L-aspartate + 2-oxoglutarate <=> oxaloacetate + L-glutamate in the CCO-CYTOSOL. L-Aspartate:2-oxoglutarate aminotransferase (EC 2.6.1.1), encoded by BP1185.
Subsystem: ASPARTATESYN-PWY, THRESYN-PWY, PWY-3001, ASPARTATE-DEG1-PWY

- L-cysteine + an [L-cysteine desulfurase] => L-alanine + an S-sulfanyl-[L-cysteine desulfurase] in the CCO-CYTOSOL. IscS (EC 2.8.1.7), encoded by BP1799.
Subsystem: [2Fe-2S] iron-sulfur cluster biosynthesis

- a (3E)-alk-3-enoyl-CoA <=> a (2E)-alk-2-enoyl-CoA in the CCO-CYTOSOL. RXN-7836 (EC 5.3.3.8), encoded by (BP3305) or (BP3317) or (BP3844) or (BP3848) or (BP0145) or (BP0534) or (BP0627) or (BP1782).
Subsystem: unsaturated, even numbered fatty acid beta-oxidation